One subsystem of Model Exported from COBRA Toolbox (emilpaulitz/PCM), a genome-scale metabolic model of Arabidopsis thaliana: 3 reactions and 10 genes.

1. L-cysteine hydrogen-sulfide-lyase (adding HCN), EC 4.4.1.9
   Cysteine + Hydrogen cyanide <=> H+, proton + Hydrosulfide + 3-Cyano-L-alanine  (chloroplast)
   Genes: Potri.002G160800 or Potri.014G086300
   Note: Evidence and GPR from Uniprot or BRENDA

2. L-asparagine hydro-lyase (3-cyanoalanine-forming), EC 3.5.5.4, 4.2.1.65
   H2O, water + 3-Cyano-L-alanine => L-Asparagine  (chloroplast)
   Genes: Potri.004G199600 or Potri.006G207700 or Potri.009G161001 or Potri.016G074200
   Note: Evidence and GPR from Uniprot or BRENDA

3. L-asparagine amidohydrolase, EC 3.5.1.1, 3.5.1.38, 3.5.5.4
   H2O, water + L-Asparagine => Ammonia + Aspartate  (chloroplast)
   Genes: Potri.004G199600 or Potri.006G207700 or Potri.009G161001 or Potri.016G074200 or Potri.002G122900 or Potri.014G080600 or Potri.012G063400 or Potri.014G022900
   Note: Evidence and GPR from Uniprot or BRENDA

Genes: Potri.004G199600, Potri.006G207700, Potri.009G161001, Potri.016G074200, Potri.002G122900, Potri.014G080600, Potri.012G063400, Potri.014G022900, Potri.002G160800, Potri.014G086300

Subsystem: Cyanoamino acid metabolism